A KEGG organism pathway
Organism: Burkholderia thailandensis MSMB59 (Prokaryotes > Bacteria > Betaproteobacteria > Burkholderia)
Genes are placed on KEGG's reference pathway by orthology. The organism may not use every step.
Only part of this genome's gene assignments is listed here.

[Genes]
* ligA (BTHA_1861): DNA ligase (NAD+) [K01972; EC 6.5.1.2]
* dnaE (BTHA_2929): DNA polymerase III subunit alpha [K02337; EC 2.7.7.7]
* dnaN (BTHA_520): DNA polymerase III subunit beta [K02338; EC 2.7.7.7]
* BTHA_3084: DNA polymerase III subunit chi [K02339; EC 2.7.7.7]
* holA (BTHA_997): DNA polymerase III subunit delta [K02340; EC 2.7.7.7]
* holB (BTHA_1988): DNA polymerase III subunit delta' [K02341; EC 2.7.7.7]
* BTHA_1381: DNA polymerase III subunit epsilon [K02342; EC 2.7.7.7]
* dnaQ (BTHA_2626): DNA polymerase III subunit epsilon [K02342; EC 2.7.7.7]
* dnaX (BTHA_2049): DNA polymerase III subunit gamma/tau [K02343; EC 2.7.7.7]
* ssb (BTHA_3483): single-strand DNA-binding protein [K03111]
* mutS (BTHA_1716): DNA mismatch repair protein MutS [K03555]
* mutL (BTHA_1102): DNA mismatch repair protein MutL [K03572]
* xseA (BTHA_3179): exodeoxyribonuclease VII large subunit [K03601; EC 3.1.11.6]
* xseB (BTHA_4479): exodeoxyribonuclease VII small subunit [K03602; EC 3.1.11.6]
* BTHA_2500: ATP-dependent DNA helicase UvrD/PcrA/SRS2 [K03657; EC 5.6.2.4]
* recJ (BTHA_1689): single-stranded-DNA-specific exonuclease [K07462; EC 3.1.-.-]

This pathway is Mismatch repair - Burkholderia thailandensis MSMB59.
KEGG pathway btv03430
Class: Genetic Information Processing > Replication and repair
